One subsystem of iBmic (maureencarey/paradigm), a genome-scale metabolic model of an organism or community that the file does not name: 10 reactions.
The model file names no subsystems; reactions are grouped by the subsystem or pathway that their identifiers have in BiGG, VMH, KEGG or MetaCyc, so a group may be only a fragment of its pathway.

1. D-glycero-D-manno-hepose 1-phosphate adenyltransferase, EC 2.7.7.70
   ATP + D-Glycero-D-manno-heptose 1-phosphate + H+ -> ADP-D-glycero-D-manno-heptose + Diphosphate  (cytoplasm)

2. D-glycero-D-manno-heptose 7-phosphate kinase
   ATP + D-Glycero-D-manno-heptose 7-phosphate -> ADP + D-Glycero-D-manno-heptose 1,7-bisphosphate + H+  (cytoplasm)

3. UDP-N-acetylglucosamine acyltransferase, EC 2.3.1.129
   (R)-3-Hydroxytetradecanoyl-[acyl-carrier protein] + UDP-N-acetyl-D-glucosamine -> Acyl carrier protein + UDP-3-O-(3-hydroxytetradecanoyl)-N-acetylglucosamine  (cytoplasm)

4. Glucosyltransferase I LPS R1 core synthesis
   R1 glucosyl inner core oligosaccharide lipid A with laurate + UDPglucose -> R1 glucosyl glucosyl inner core oligosaccharide lipid A with laurate + H+ + UDP  (cytoplasm)

5. Glucosyltransferase I LPS R1 core synthesis
   R1 glucosyl inner core oligosaccharide lipid A + UDPglucose -> R1 glucosyl glucosyl inner core oligosaccharide lipid A + H+ + UDP  (cytoplasm)

6. Geobacter metallireucens modelified lipid A transport via ABC system (periplasm)
   ATP [cytoplasm] + H2O [cytoplasm] + Heptosyl-glucosyl-heptosyl-heptosyl-kdo2-lipidA [cytoplasm] -> ADP [cytoplasm] + H+ [cytoplasm] + Heptosyl-glucosyl-heptosyl-heptosyl-kdo2-lipidA [extracellular] + Phosphate [cytoplasm]

7. Geobacter metallireucens modelified lipid A transport via ABC system (periplasm)
   ATP [cytoplasm] + H2O [cytoplasm] + Heptosyl-glucosyl-heptosyl-heptosyl-kdo2-lipidA (glucosediamine) [cytoplasm] -> ADP [cytoplasm] + H+ [cytoplasm] + Heptosyl-glucosyl-heptosyl-heptosyl-kdo2-lipidA (glucosediamine) [extracellular] + Phosphate [cytoplasm]

8. Lipid (cold) A transport via ABC system (periplasm)
   ATP [cytoplasm] + H2O [cytoplasm] + Cold adapted KDO(2)-lipid (A) [cytoplasm] -> ADP [cytoplasm] + H+ [cytoplasm] + Cold adapted KDO(2)-lipid (A) [extracellular] + Phosphate [cytoplasm]

9. Lipid A transport via ABC system (periplasm)
   ATP [cytoplasm] + H2O [cytoplasm] + KDO(2)-lipid (A) [cytoplasm] -> ADP [cytoplasm] + H+ [cytoplasm] + KDO(2)-lipid (A) [extracellular] + Phosphate [cytoplasm]

10. Core oligosaccharide lipid A transport via ABC system (periplasm)
   ATP [cytoplasm] + Core oligosaccharide lipid A [cytoplasm] + H2O [cytoplasm] -> ADP [cytoplasm] + Core oligosaccharide lipid A [extracellular] + H+ [cytoplasm] + Phosphate [cytoplasm]

Subsystem: Lipopolysaccharide Biosynthesis / Recycling